Path2Models BMID000000141118: Galactose metabolism
Organism: Rhodoferax ferrireducens (strain DSM 15236 / ATCC BAA-621 / T118)
13 reactions and 20 genes.
The model assigns no subsystems; reactions are grouped by the KEGG pathway of their KEGG reaction, so a group may be only a fragment of its pathway. Arrows are two-way because the pipeline did not curate directions.

1. alpha-D-Glucose 1-phosphate 1,6-phosphomutase, EC 5.4.2.10, 5.4.2.2, 5.4.2.5, 5.4.2.6, 5.4.2.8
   alpha-D-glucose 6-phosphate(2-) <-> alpha-D-glucose 1-phosphate(2-)  (intracellular)
   Genes: Rfer_1145 or MetaCyc_GHU9_1148_MONOMER

2. UDP-glucose:alpha-D-galactose-1-phosphate uridylyltransferase, EC 2.7.7.12
   alpha-D-galactose 1-phosphate(2-) + UDP-D-glucose(2-) <-> alpha-D-glucose 1-phosphate(2-) + UDP-alpha-D-galactose  (intracellular)

3. UDP-glucose 4-epimerase, EC 5.1.3.2
   UDP-D-glucose(2-) <-> UDP-alpha-D-galactose  (intracellular)
   Genes: Rfer_0713 or Rfer_1260 or MetaCyc_GHU9_716_MONOMER

4. UDP-D-galactopyranose furanomutase, EC 5.4.99.9
   UDP-alpha-D-galactose <-> UDP-alpha-D-galactofuranose  (intracellular)

5. ATP:alpha-D-glucose 6-phosphotransferase, EC 2.7.1.1, 2.7.1.2
   H(+) + alpha-D-glucose 6-phosphate(2-) + ADP <-> ATP + alpha-D-glucose  (intracellular)
   Genes: Rfer_1121

6. alpha-D-Glucose 6-phosphate phosphohydrolase, EC 3.1.3.9
   H2O + alpha-D-glucose 6-phosphate(2-) <-> phosphate + alpha-D-glucose  (intracellular)
   Genes: Rfer_1121

7. ATP:D-tagatose-6-phosphate 1-phosphotransferase, EC 2.7.1.11, 2.7.1.144, 2.7.1.145, 2.7.1.56
   H(+) + D-tagatose 1,6-bisphosphate + ADP <-> ATP + D-tagatofuranose 6-phosphate(2-)  (intracellular)
   Genes: Rfer_0362 or Rfer_1479

8. CTP:D-Tagatose 6-phosphate 1-phosphotransferase, EC 2.7.1.11
   2 H(+) + D-tagatose 1,6-bisphosphate + CDP <-> CTP(3-) + D-tagatofuranose 6-phosphate(2-)  (intracellular)
   Genes: Rfer_0362 or Rfer_1479

9. UTP:D-Tagatose 6-phosphate 1-phosphotransferase, EC 2.7.1.11
   2 H(+) + D-tagatose 1,6-bisphosphate + UDP <-> UTP (3-) + D-tagatofuranose 6-phosphate(2-)  (intracellular)
   Genes: Rfer_0362 or Rfer_1479

10. ITP:D-Tagatose 6-phosphate 1-phosphotransferase, EC 2.7.1.11
   2 H(+) + D-tagatose 1,6-bisphosphate + IDP <-> ITP(3-) + D-tagatofuranose 6-phosphate(2-)  (intracellular)
   Genes: Rfer_0362 or Rfer_1479

11. 2-dehydro-3-deoxy-D-galactonate-6-phosphate D-glyceraldehyde-3-phosphate-lyase (pyruvate-forming), EC 4.1.2.21
   pyruvate + D-glyceraldehyde 3-phosphate <-> 6-phosphonato-2-dehydro-3-deoxy-D-galactate(3-)  (intracellular)
   Genes: Rfer_0938 or Rfer_0950 or Rfer_0961 or MetaCyc_GHU9_953_MONOMER

12. ATP:2-dehydro-3-deoxy-galactonokinase, EC 2.7.1.58
   H(+) + ADP + 6-phosphonato-2-dehydro-3-deoxy-D-galactate(3-) <-> 2-dehydro-3-deoxy-D-galactonate + ATP  (intracellular)
   Genes: Rfer_0937 or Rfer_0949 or Rfer_0962 or MetaCyc_GHU9_952_MONOMER or MetaCyc_GHU9_940_MONOMER or MetaCyc_GHU9_965_MONOMER

13. D-Galactonate hydro-lyase, EC 4.2.1.6
   D-galactonate <-> 2-dehydro-3-deoxy-D-galactonate + H2O  (intracellular)
   Genes: Rfer_0951 or MetaCyc_GHU9_954_MONOMER